Unassigned in Acinetobacter pittii ANC 4050
Subsystem of AGORA2 Acinetobacter pittii ANC 4050, a genome-scale metabolic model of Acinetobacter pittii ANC 4050, version 2.01. It holds 5 reactions and 5 genes.

1. Propanoate:CoA ligase (AMP-forming) irreversible
   ATP + H+ + Propionate -> Propinol adenylate + Diphosphate  (cytosol)
   Genes: WP_016142778.1 or F931_RS18990

2. Propinol Adenylate:Coa Ligase (AMP-Forming) Ec:6.2.1.17 Ec:6.2.1.1
   Propinol adenylate + CoA <-> AMP + H+ + Propanoyl-CoA  (cytosol)
   Genes: WP_016142778.1 or F931_RS18990

3. ATP:(R)-Glycerate 3-Phosphotransferase Ec:2.7.1.31
   ATP + D-glycerate -> 3-Phospho-D-glycerate + ADP + H+  (cytosol)
   Genes: F931_RS04305

4. Isocitrate:NADP+ Oxidoreductase (Decarboxylating) Ec:1.1.1.42
   Isocitrate + NADP+ <-> oxalatosuccinate(3-) + H+ + NADPH  (cytosol)
   Genes: F931_RS04925 or F931_RS04935

5. Oxalosuccinate:NADP+ Oxidoreductase (Decarboxylating) Ec:1.1.1.42
   oxalatosuccinate(3-) + H+ -> 2-Oxoglutarate + CO2  (cytosol)
   Genes: F931_RS04935 or F931_RS04925